One subsystem of Path2Models BMID000000142361, a genome-scale metabolic model of Helicobacter pylori 2017: 19 reactions and 12 genes.
The model assigns no subsystems; reactions are grouped by the KEGG pathway of their KEGG reaction, so a group may be only a fragment of its pathway. Arrows are two-way because the pipeline did not curate directions.

1. CDP-diacylglycerol:L-serine 3-phosphatidyltransferase, EC 2.7.8.8
   H(+) + CMP + 3-sn-phosphatidyl-L-serine ⇌ a CDP-diacylglycerol + L-serine  (intracellular)
   Genes: hp2017_0381

2. CTP:phosphatidate cytidyltransferase, EC 2.7.7.41
   H(+) + diphosphate(3-) + a CDP-diacylglycerol ⇌ H(+) + a 1,2-diacylglycerol-3-phosphate + CTP(3-)  (intracellular)
   Genes: hp2017_0220

3. acyl-CoA:1-acyl-sn-glycerol-3-phosphate 2-O-acyltransferase, EC 2.3.1.51
   a 1,2-diacylglycerol-3-phosphate + CoA ⇌ 1-acyl-sn-glycerol 3-phosphate + acyl-CoA  (intracellular)
   Genes: hp2017_1308

4. acyl-CoA:sn-glycerol-3-phosphate 1-O-acyltransferase, EC 2.3.1.15
   CoA + 1-acyl-sn-glycerol 3-phosphate ⇌ acyl-CoA + sn-glycerol 3-phosphate(2-)  (intracellular)
   Genes: hp2017_0205 or hp2017_1444

5. sn-Glycerol-3-phosphate:NAD+ 2-oxidoreductase, EC 1.1.1.261, 1.1.1.8, 1.1.1.94
   H(+) + NADH(2-) + glycerone phosphate ⇌ sn-glycerol 3-phosphate(2-) + NAD(+)  (intracellular)
   Genes: hp2017_0945

6. sn-Glycerol-3-phosphate:NADP+ 2-oxidoreductase, EC 1.1.1.261, 1.1.1.94
   H(+) + NADPH + glycerone phosphate ⇌ NADP(+) + sn-glycerol 3-phosphate(2-)  (intracellular)
   Genes: hp2017_0945

7. Phosphatidylglycerophosphate phosphohydrolase, EC 3.1.3.27
   H2O + 3-(3-sn-phosphatidyl)-sn-glycerol 1-phosphate ⇌ sn-glycerol 3-phosphate(2-) + phosphate  (intracellular)
   Genes: hp2017_0719

8. CDP-diacylglycerol:sn-glycerol-3-phosphate 3-phosphatidyltransferase, EC 2.7.8.5
   H(+) + CMP + 3-(3-sn-phosphatidyl)-sn-glycerol 1-phosphate ⇌ a CDP-diacylglycerol + sn-glycerol 3-phosphate(2-)  (intracellular)
   Genes: hp2017_0435

9. CDP-diacylglycerol phosphatidylhydrolase, EC 3.6.1.26
   H2O + a CDP-diacylglycerol ⇌ 2 H(+) + a 1,2-diacylglycerol-3-phosphate + CMP  (intracellular)
   Genes: hp2017_0850

10. ATP:1,2-diacylglycerol 3-phosphotransferase, EC 2.7.1.107
   H(+) + a 1,2-diacylglycerol-3-phosphate + ADP ⇌ ATP + 1,2-diacyl-sn-glycerol  (intracellular)
   Genes: hp2017_0686

11. 1,2-diacyl-sn-glycerol 3-phosphate phosphohydrolase, EC 3.1.3.4, 3.1.3.81
   1,2-diacyl-sn-glycerol + phosphate ⇌ a 1,2-diacylglycerol-3-phosphate + H2O  (intracellular)
   Genes: hp2017_0686

12. CTP:1,2-diacyl-sn-glycerol 3-phosphotransferase, EC 2.7.1.174
   H(+) + a 1,2-diacylglycerol-3-phosphate + CDP ⇌ 1,2-diacyl-sn-glycerol + CTP(3-)  (intracellular)
   Genes: hp2017_0686

13. L-1-phosphatidylethanolamine:L-serine phosphatidyltransferase, EC 2.7.8.29
   ethanolamine + 3-sn-phosphatidyl-L-serine ⇌ sn-glycero-3-phosphoethanolamine zwitterion + L-serine  (intracellular)
   Genes: hp2017_1318

14. Phosphatidylethanolamine 2-acylhydrolase, EC 3.1.1.4
   H2O + sn-glycero-3-phosphoethanolamine zwitterion ⇌ H(+) + fatty acid anion + 1-acyl-sn-glycero-3-phosphoethanolamine  (intracellular)
   Genes: hp2017_0478

15. Phosphatidylcholine 1-acylhydrolase, EC 3.1.1.32
   H(+) + 2-acylglycerophosphocholine + fatty acid anion ⇌ H(+) + a 1,2-diacyl-sn-glycero-3-phosphocholine + H2O  (intracellular)
   Genes: hp2017_0478

16. Phosphatidylcholine 2-acylhydrolase, EC 3.1.1.4
   H(+) + fatty acid anion + 1-acylglycerophosphocholine ⇌ H(+) + a 1,2-diacyl-sn-glycero-3-phosphocholine + H2O  (intracellular)
   Genes: hp2017_0478

17. Phosphatidylserine 1-acylhydrolase, EC 3.1.1.32
   H2O + 3-sn-phosphatidyl-L-serine ⇌ 2-acyl-sn-glycero-3-phosphoserine + fatty acid anion  (intracellular)
   Genes: hp2017_0478

18. Phosphatidylethanolamine 1-acylhydrolase, EC 3.1.1.32
   H2O + sn-glycero-3-phosphoethanolamine zwitterion ⇌ H(+) + fatty acid anion + 2-acyl-sn-glycero-3-phosphoethanolamine  (intracellular)
   Genes: hp2017_0478

19. Phsophatidyl-L-serine carboxy-lyase, EC 4.1.1.65
   H(+) + 3-sn-phosphatidyl-L-serine ⇌ CO(2) + sn-glycero-3-phosphoethanolamine zwitterion  (intracellular)
   Genes: hp2017_1318

Genes: hp2017_0381, hp2017_1308, hp2017_0205, hp2017_1444, hp2017_0686, hp2017_0478, hp2017_0945, hp2017_0719, hp2017_0220, hp2017_1318, hp2017_0850, hp2017_0435

Subsystem: Glycerophospholipid metabolism